EMBL GEMs Agrobacterium rhizogenes OK036: Fatty acid activation
Organism: Agrobacterium rhizogenes OK036
6 reactions and 2 genes.
The model file names no subsystems; reactions are grouped by the subsystem or pathway that their identifiers have in BiGG, VMH, KEGG or MetaCyc, so a group may be only a fragment of its pathway.

1. Fatty acid  CoA ligase  hexadecanoate, EC 6.2.1.3
   ATP + CoA + Hexadecanoate (n-C16:0) -> AMP + Palmitoyl-CoA (n-C16:0CoA) + Diphosphate  (cytosol)
   Genes: WP_034484595.1 or WP_051982929.1

2. Fatty acid  CoA ligase  hexadecenoate
   ATP + CoA + Hexadecenoate (n-C16:1) -> AMP + Hexadecenoyl-CoA (n-C16:1CoA) + Diphosphate  (cytosol)
   Genes: WP_034484595.1 or WP_051982929.1

3. Fatty acid  CoA ligase  octadecanoate, EC 6.2.1.3
   ATP + CoA + Octadecanoate (n-C18:0) -> AMP + Diphosphate + Stearoyl-CoA (n-C18:0CoA)  (cytosol)
   Genes: WP_034484595.1

4. Fatty acid  CoA ligase  octadecenoate
   ATP + CoA + Octadecenoate (n-C18:1) -> AMP + Octadecenoyl-CoA (n-C18:1CoA) + Diphosphate  (cytosol)
   Genes: WP_034484595.1 or WP_051982929.1

5. Fatty-acid--CoA ligase
   ATP + CoA + Arachidic acid -> AMP + Diphosphate + Arachidyl coenzyme A  (cytosol)
   Genes: WP_034484595.1

6. Fatty-acid--CoA ligase (octanoate), EC 6.2.1.3
   ATP + CoA + Octanoate (n-C8:0) -> AMP + Octanoyl-CoA (n-C8:0CoA) + Diphosphate  (cytosol)
   Genes: WP_034484595.1